nicotinate degradation III in an organism or community that the file does not name
Subsystem of 380_genome (pavan-kumar-s/community_modelling), a genome-scale metabolic model of an organism or community that the file does not name. It holds 3 reactions and 6 genes.

reaction | equation | compartment | EC | gene rule | PMID
rxn01261_c0: nicotinate:NADP+ 6-oxidoreductase (hydroxylating) | H+ + NADPH + 6-Hydroxynicotinate → H2O + NADP + Niacin | cytosol | 1.17.1.5, 1.5.1.13 | NODE_3_117314_119338 or NODE_3_96554_97720 or NODE_9_50315_52600 | -
rxn02202_c0: (2R,3S)-2,3-dimethylmalate hydro-lyase (dimethylmaleate-forming) | 2,3-Dimethylmalate ⇌ H2O + Dimethylmaleic acid | cytosol | 4.2.1.85 | NODE_5_96267_95005 and NODE_5_94993_94514 | -
rxn07775_c0: (S)-2-hydroxymethylglutarate:NAD+ oxidoreductase | H+ + NADH + 2-Formylglutarate ⇌ NAD + (S)-2-(Hydroxymethyl)glutarate | cytosol | 1.1.1.291 | NODE_1_334961_334077 | -

Genes: NODE_3_117314_119338, NODE_3_96554_97720, NODE_9_50315_52600, NODE_5_96267_95005, NODE_5_94993_94514, NODE_1_334961_334077